Pathway: Biosynthesis of amino acids - Schizosaccharomyces osmophilus (fission yeast)
KEGG pathway som01230
Organism: Schizosaccharomyces osmophilus (fission yeast) (Eukaryotes > Fungi > Ascomycetes > Schizosaccharomycetes)
Genes are placed on KEGG's reference pathway by orthology. The organism may not use every step.
Only part of this genome's gene assignments is listed here.
Class: Pathway map

This map presents a modular architecture of the biosynthesis pathways of twenty amino acids, which may be viewed as consisting of the core part and its extensions. The core part is the KEGG module for conversion of three-carbon compounds from glyceraldehyde-3P to pyruvate, together with the pathways around serine and glycine. This KEGG module is the most conserved one in the KEGG MODULE database and is found in almost all the completely sequenced genomes. The extensions are the pathways containing the reaction modules RM001, RM033, RM032, and RM002 for biosynthesis of branched-chain amino acids (left) and basic amino acids (bottom), and the pathways for biosynthesis of histidine and aromatic amino acids (top right). It is interesting to note that the so-called essential amino acids that cannot be synthesized in human and other organisms generally appear in these extensions. Furthermore, the bottom extension of basic amino acids appears to be most divergent containing multiple pathways for lysine biosynthesis and multiple gene sets for arginine biosynthesis.

Valine/isoleucine biosynthesis, pyruvate => valine / 2-oxobutanoate => isoleucine (module M00019, complete in this genome):
Step 1: Pyruvate => (S)-2-Acetolactate. (S)-2-Acetolactate + CO2 <=> 2 Pyruvate (R00226, EC 2.2.1.6). Catalysed by acetolactate synthase I/II/III large subunit: ilv1 (SOMG_01431); acetolactate synthase I/III small subunit: ilv6 (SOMG_02218).
Step 2: (S)-2-Acetolactate <=> 3-Hydroxy-3-methyl-2-oxobutanoic acid (R05071, EC 1.1.1.86). Catalysed by ketol-acid reductoisomerase: ilv5 (SOMG_00445).
Step 3: 3-Hydroxy-3-methyl-2-oxobutanoic acid => (R)-2,3-Dihydroxy-3-methylbutanoate. (R)-2,3-Dihydroxy-3-methylbutanoate + NADP+ <=> 3-Hydroxy-3-methyl-2-oxobutanoic acid + NADPH + H+ (R04440, EC 1.1.1.86). Catalysed by ketol-acid reductoisomerase: ilv5.
Alternative to steps 2-3: (S)-2-Acetolactate => (R)-2,3-Dihydroxy-3-methylbutanoate. (R)-2,3-Dihydroxy-3-methylbutanoate + NADP+ <=> (S)-2-Acetolactate + NADPH + H+ (R04439, EC 1.1.1.86). Catalysed by ketol-acid reductoisomerase: ilv5.
Step 4: (R)-2,3-Dihydroxy-3-methylbutanoate => 3-Methyl-2-oxobutanoic acid. (R)-2,3-Dihydroxy-3-methylbutanoate <=> 3-Methyl-2-oxobutanoic acid + H2O (R04441, EC 4.2.1.9). Catalysed by dihydroxy-acid dehydratase: ilv3 (SOMG_02803).
Step 5: 3-Methyl-2-oxobutanoic acid <=> L-Valine. L-Valine + 2-Oxoglutarate <=> 3-Methyl-2-oxobutanoic acid + L-Glutamate (R01214, EC 2.6.1.42). Catalysed by branched-chain amino acid aminotransferase: eca39 (SOMG_05031).
Step 6: New starting compound: 2-Oxobutanoate => (S)-2-Aceto-2-hydroxybutanoate. Pyruvate + 2-Oxobutanoate <=> (S)-2-Aceto-2-hydroxybutanoate + CO2 (R08648, EC 2.2.1.6). Catalysed by acetolactate synthase I/II/III large subunit: ilv1; acetolactate synthase I/III small subunit: ilv6.
Step 7: (S)-2-Aceto-2-hydroxybutanoate <=> (R)-3-Hydroxy-3-methyl-2-oxopentanoate (R05069, EC 1.1.1.86). Catalysed by ketol-acid reductoisomerase: ilv5.
Step 8: (R)-3-Hydroxy-3-methyl-2-oxopentanoate => (R)-2,3-Dihydroxy-3-methylpentanoate. (R)-2,3-Dihydroxy-3-methylpentanoate + NADP+ <=> (R)-3-Hydroxy-3-methyl-2-oxopentanoate + NADPH + H+ (R05068, EC 1.1.1.86). Catalysed by ketol-acid reductoisomerase: ilv5.
Step 9: (R)-2,3-Dihydroxy-3-methylpentanoate => (S)-3-Methyl-2-oxopentanoic acid. (R)-2,3-Dihydroxy-3-methylpentanoate <=> (S)-3-Methyl-2-oxopentanoic acid + H2O (R05070, EC 4.2.1.9). Catalysed by dihydroxy-acid dehydratase: ilv3.
Step 10: (S)-3-Methyl-2-oxopentanoic acid <=> L-Isoleucine. L-Isoleucine + 2-Oxoglutarate <=> (S)-3-Methyl-2-oxopentanoic acid + L-Glutamate (R02199, EC 2.6.1.42). Catalysed by branched-chain amino acid aminotransferase: eca39.

Histidine biosynthesis, PRPP => histidine (module M00026, complete in this genome):
Step 1: 5-Phospho-alpha-D-ribose 1-diphosphate => 1-(5-Phospho-D-ribosyl)-ATP. 1-(5-Phospho-D-ribosyl)-ATP + Diphosphate <=> ATP + 5-Phospho-alpha-D-ribose 1-diphosphate (R01071, EC 2.4.2.17). Catalysed by ATP phosphoribosyltransferase: his1 (SOMG_02927).
Step 2: 1-(5-Phospho-D-ribosyl)-ATP => Phosphoribosyl-AMP. 1-(5-Phospho-D-ribosyl)-ATP + H2O <=> Phosphoribosyl-AMP + Diphosphate (R04035, EC 3.6.1.31). Catalysed by phosphoribosyl-AMP cyclohydrolase / phosphoribosyl-ATP pyrophosphohydrolase: his7 (SOMG_01601); phosphoribosyl-ATP pyrophosphohydrolase / phosphoribosyl-AMP cyclohydrolase / histidinol dehydrogenase: his2 (SOMG_02196).
Step 3: Phosphoribosyl-AMP => 5-(5-Phospho-D-ribosylaminoformimino)-1-(5-phosphoribosyl)-imidazole-4-carboxamide. Phosphoribosyl-AMP + H2O <=> 5-(5-Phospho-D-ribosylaminoformimino)-1-(5-phosphoribosyl)-imidazole-4-carboxamide (R04037, EC 3.5.4.19). Catalysed by phosphoribosyl-AMP cyclohydrolase / phosphoribosyl-ATP pyrophosphohydrolase: his7; phosphoribosyl-ATP pyrophosphohydrolase / phosphoribosyl-AMP cyclohydrolase / histidinol dehydrogenase: his2.
Step 4: 5-(5-Phospho-D-ribosylaminoformimino)-1-(5-phosphoribosyl)-imidazole-4-carboxamide <=> N-(5'-Phospho-D-1'-ribulosylformimino)-5-amino-1-(5''-phospho-D-ribosyl)-4-imidazolecarboxamide (R04640, EC 5.3.1.16). Catalysed by phosphoribosylformimino-5-aminoimidazole carboxamide ribotide isomerase: his6 (SOMG_00191).
Step 5: N-(5'-Phospho-D-1'-ribulosylformimino)-5-amino-1-(5''-phospho-D-ribosyl)-4-imidazolecarboxamide => D-erythro-1-(Imidazol-4-yl)glycerol 3-phosphate. N-(5'-Phospho-D-1'-ribulosylformimino)-5-amino-1-(5''-phospho-D-ribosyl)-4-imidazolecarboxamide + L-Glutamine <=> D-erythro-1-(Imidazol-4-yl)glycerol 3-phosphate + 1-(5'-Phosphoribosyl)-5-amino-4-imidazolecarboxamide + L-Glutamate (R04558, EC 4.3.2.10). Catalysed by imidazole glycerol-phosphate synthase: his4 (SOMG_00138).
Step 6: D-erythro-1-(Imidazol-4-yl)glycerol 3-phosphate => 3-(Imidazol-4-yl)-2-oxopropyl phosphate. D-erythro-1-(Imidazol-4-yl)glycerol 3-phosphate <=> 3-(Imidazol-4-yl)-2-oxopropyl phosphate + H2O (R03457, EC 4.2.1.19). Catalysed by imidazoleglycerol-phosphate dehydratase: his5 (SOMG_01488).
Step 7: 3-(Imidazol-4-yl)-2-oxopropyl phosphate => L-Histidinol phosphate. L-Histidinol phosphate + 2-Oxoglutarate <=> 3-(Imidazol-4-yl)-2-oxopropyl phosphate + L-Glutamate (R03243, EC 2.6.1.9). Catalysed by histidinol-phosphate aminotransferase: his3 (SOMG_00907).
Step 8: L-Histidinol phosphate => L-Histidinol. L-Histidinol phosphate + H2O <=> L-Histidinol + Orthophosphate (R03013, EC 3.1.3.15). Catalysed by histidinol-phosphatase (PHP family): SOMG_04288.
Step 9: L-Histidinol => L-Histidinal. L-Histidinol + NAD+ <=> L-Histidinal + NADH + H+ (R03012, EC 1.1.1.23). Catalysed by phosphoribosyl-ATP pyrophosphohydrolase / phosphoribosyl-AMP cyclohydrolase / histidinol dehydrogenase: his2.
Step 10: L-Histidinal => L-Histidine. L-Histidinal + H2O + NAD+ <=> L-Histidine + NADH + H+ (R01163, EC 1.1.1.23). Catalysed by phosphoribosyl-ATP pyrophosphohydrolase / phosphoribosyl-AMP cyclohydrolase / histidinol dehydrogenase: his2.

Shikimate pathway, phosphoenolpyruvate + erythrose-4P => chorismate (module M00022, complete in this genome):
Step 1: Phosphoenolpyruvate + D-Erythrose 4-phosphate => 2-Dehydro-3-deoxy-D-arabino-heptonate 7-phosphate. Reaction R01826.
Step 2: 2-Dehydro-3-deoxy-D-arabino-heptonate 7-phosphate => 3-Dehydroquinate. 2-Dehydro-3-deoxy-D-arabino-heptonate 7-phosphate <=> 3-Dehydroquinate + Orthophosphate (R03083, EC 4.2.3.4). Catalysed by pentafunctional AROM polypeptide: aro1 (SOMG_03884).
Step 3: 3-Dehydroquinate => 3-Dehydroshikimate. 3-Dehydroquinate <=> 3-Dehydroshikimate + H2O (R03084, EC 4.2.1.10). Catalysed by pentafunctional AROM polypeptide: aro1.
Step 4: 3-Dehydroshikimate => Shikimate. Shikimate + NADP+ <=> 3-Dehydroshikimate + NADPH + H+ (R02413, EC 1.1.1.25). Catalysed by pentafunctional AROM polypeptide: aro1.
Step 5: Shikimate => Shikimate 3-phosphate. ATP + Shikimate <=> ADP + Shikimate 3-phosphate (R02412, EC 2.7.1.71). Catalysed by pentafunctional AROM polypeptide: aro1.
Step 6: Shikimate 3-phosphate => 5-O-(1-Carboxyvinyl)-3-phosphoshikimate. Phosphoenolpyruvate + Shikimate 3-phosphate <=> Orthophosphate + 5-O-(1-Carboxyvinyl)-3-phosphoshikimate (R03460, EC 2.5.1.19). Catalysed by pentafunctional AROM polypeptide: aro1.
Step 7: 5-O-(1-Carboxyvinyl)-3-phosphoshikimate => Chorismate. 5-O-(1-Carboxyvinyl)-3-phosphoshikimate <=> Chorismate + Orthophosphate (R01714, EC 4.2.3.5). Catalysed by chorismate synthase: aro2 (SOMG_04448).

Tryptophan biosynthesis, chorismate => tryptophan (module M00023, complete in this genome):
Step 1: Chorismate => Anthranilate. Chorismate + Ammonia <=> Anthranilate + Pyruvate + H2O (R00985, EC 4.1.3.27). Catalysed by anthranilate synthase component I: trp3 (SOMG_02959); anthranilate synthase / indole-3-glycerol phosphate synthase / phosphoribosylanthranilate isomerase: trp1 (SOMG_03545). Alternatively: Chorismate + L-Glutamine <=> Anthranilate + Pyruvate + L-Glutamate (R00986, EC 4.1.3.27). Catalysed by anthranilate synthase component I: trp3; anthranilate synthase / indole-3-glycerol phosphate synthase / phosphoribosylanthranilate isomerase: trp1.
Step 2: Anthranilate => N-(5-Phospho-D-ribosyl)anthranilate. N-(5-Phospho-D-ribosyl)anthranilate + Diphosphate <=> Anthranilate + 5-Phospho-alpha-D-ribose 1-diphosphate (R01073, EC 2.4.2.18). Catalysed by anthranilate phosphoribosyltransferase: trp4 (SOMG_03910).
Step 3: N-(5-Phospho-D-ribosyl)anthranilate <=> 1-(2-Carboxyphenylamino)-1-deoxy-D-ribulose 5-phosphate (R03509, EC 5.3.1.24). Catalysed by anthranilate synthase / indole-3-glycerol phosphate synthase / phosphoribosylanthranilate isomerase: trp1.
Step 4: 1-(2-Carboxyphenylamino)-1-deoxy-D-ribulose 5-phosphate => Indoleglycerol phosphate. 1-(2-Carboxyphenylamino)-1-deoxy-D-ribulose 5-phosphate <=> Indoleglycerol phosphate + CO2 + H2O (R03508, EC 4.1.1.48). Catalysed by anthranilate synthase / indole-3-glycerol phosphate synthase / phosphoribosylanthranilate isomerase: trp1.
Step 5: Indoleglycerol phosphate => L-Tryptophan. L-Serine + Indoleglycerol phosphate <=> L-Tryptophan + D-Glyceraldehyde 3-phosphate + H2O (R02722, EC 4.2.1.20). Catalysed by tryptophan synthase: trp2 (SOMG_02850).

Glycolysis, core module involving three-carbon compounds (module M00002, complete in this genome):
Step 1: Glycerone phosphate <=> D-Glyceraldehyde 3-phosphate. D-Glyceraldehyde 3-phosphate <=> Glycerone phosphate (R01015, EC 5.3.1.1). Catalysed by triosephosphate isomerase (TIM): tpi1 (SOMG_04440).
Step 2: D-Glyceraldehyde 3-phosphate <=> 3-Phospho-D-glyceroyl phosphate. D-Glyceraldehyde 3-phosphate + Orthophosphate + NAD+ <=> 3-Phospho-D-glyceroyl phosphate + NADH + H+ (R01061, EC 1.2.1.12). Catalysed by glyceraldehyde 3-phosphate dehydrogenase (phosphorylating): gpd3 (SOMG_02326), tdh1 (SOMG_02570).
Step 3: 3-Phospho-D-glyceroyl phosphate <=> 3-Phospho-D-glycerate. ATP + 3-Phospho-D-glycerate <=> ADP + 3-Phospho-D-glyceroyl phosphate (R01512, EC 2.7.2.3). Catalysed by phosphoglycerate kinase: pgk1 (SOMG_00419).
Step 4: 3-Phospho-D-glycerate <=> 2-Phospho-D-glycerate. 2-Phospho-D-glycerate <=> 3-Phospho-D-glycerate (R01518, EC 5.4.2.11). Catalysed by 2,3-bisphosphoglycerate-dependent phosphoglycerate mutase: gpm1 (SOMG_03971).
Step 5: 2-Phospho-D-glycerate <=> Phosphoenolpyruvate. 2-Phospho-D-glycerate <=> Phosphoenolpyruvate + H2O (R00658, EC 4.2.1.11). Catalysed by enolase 1/2/3: eno102 (SOMG_00049), eno101 (SOMG_02214).
Step 6: Phosphoenolpyruvate => Pyruvate. ATP + Pyruvate <=> ADP + Phosphoenolpyruvate (R00200, EC 2.7.1.40). Catalysed by pyruvate kinase: pyk1 (SOMG_04586).

Ornithine biosynthesis, glutamate => ornithine (module M00028, complete in this genome):
Step 1: L-Glutamate => N-Acetyl-L-glutamate. Acetyl-CoA + L-Glutamate <=> CoA + N-Acetyl-L-glutamate (R00259, EC 2.3.1.1). Catalysed by amino-acid N-acetyltransferase: arg6 (SOMG_01318); glutamate N-acetyltransferase / amino-acid N-acetyltransferase: aga1 (SOMG_02444).
Step 2: N-Acetyl-L-glutamate => N-Acetyl-L-glutamate 5-phosphate. ATP + N-Acetyl-L-glutamate <=> ADP + N-Acetyl-L-glutamate 5-phosphate (R02649, EC 2.7.2.8). Catalysed by N-acetyl-gamma-glutamyl-phosphate reductase / acetylglutamate kinase: arg11 (SOMG_02765).
Step 3: N-Acetyl-L-glutamate 5-phosphate => N-Acetyl-L-glutamate 5-semialdehyde. N-Acetyl-L-glutamate 5-semialdehyde + Orthophosphate + NADP+ <=> N-Acetyl-L-glutamate 5-phosphate + NADPH + H+ (R03443, EC 1.2.1.38). Catalysed by N-acetyl-gamma-glutamyl-phosphate reductase / acetylglutamate kinase: arg11.
Step 4: N-Acetyl-L-glutamate 5-semialdehyde => N-Acetylornithine. N-Acetylornithine + 2-Oxoglutarate <=> N-Acetyl-L-glutamate 5-semialdehyde + L-Glutamate (R02283, EC 2.6.1.11). Catalysed by acetylornithine aminotransferase: arg1 (SOMG_04781).
Step 5: N-Acetylornithine => L-Ornithine. N-Acetylornithine + L-Glutamate <=> L-Ornithine + N-Acetyl-L-glutamate (R02282, EC 2.3.1.35). Catalysed by glutamate N-acetyltransferase / amino-acid N-acetyltransferase: aga1.

Pentose phosphate pathway, non-oxidative phase, fructose-6P => ribose-5P (module M00007, complete in this genome):
Step 1: D-Fructose 6-phosphate + D-Glyceraldehyde 3-phosphate <=> D-Erythrose 4-phosphate + D-Xylulose 5-phosphate (R01067, EC 2.2.1.1). Catalysed by transketolase: tkt1 (SOMG_02578).
Step 2: D-Erythrose 4-phosphate + D-Fructose 6-phosphate <=> Sedoheptulose 7-phosphate + D-Glyceraldehyde 3-phosphate. Sedoheptulose 7-phosphate + D-Glyceraldehyde 3-phosphate <=> D-Erythrose 4-phosphate + D-Fructose 6-phosphate (R08575, EC 2.2.1.2). Catalysed by transaldolase: tal1 (SOMG_04369).
Step 3: Sedoheptulose 7-phosphate + D-Glyceraldehyde 3-phosphate <=> D-Ribose 5-phosphate + D-Xylulose 5-phosphate (R01641, EC 2.2.1.1). Catalysed by transketolase: tkt1.
Step 4: D-Xylulose 5-phosphate <=> D-Ribulose 5-phosphate. D-Ribulose 5-phosphate <=> D-Xylulose 5-phosphate (R01529, EC 5.1.3.1). Catalysed by ribulose-phosphate 3-epimerase: rpe1 (SOMG_00248).
Step 5: D-Ribulose 5-phosphate <=> D-Ribose 5-phosphate. D-Ribose 5-phosphate <=> D-Ribulose 5-phosphate (R01056, EC 5.3.1.6). Catalysed by ribose 5-phosphate isomerase A: rki1 (SOMG_03875).

Citrate cycle, first carbon oxidation, oxaloacetate => 2-oxoglutarate (module M00010, complete in this genome):
Step 1: Oxaloacetate + Acetyl-CoA => Citrate. Citrate + CoA <=> Acetyl-CoA + H2O + Oxaloacetate (R00351, EC 2.3.3.1). Catalysed by citrate synthase: cit1 (SOMG_02790).
Step 2: Citrate => Isocitrate. Citrate <=> cis-Aconitate + H2O (R01325, EC 4.2.1.3). Catalysed by aconitate hydratase: aco1 (SOMG_00272). Then: Isocitrate <=> cis-Aconitate + H2O (R01900, EC 4.2.1.3). Catalysed by aconitate hydratase: aco1. Alternatively: Citrate <=> Isocitrate (R01324, EC 4.2.1.3). Catalysed by aconitate hydratase: aco1.
Step 3: Isocitrate => 2-Oxoglutarate. Isocitrate + NADP+ <=> Oxalosuccinate + NADPH + H+ (R01899, EC 1.1.1.42). Catalysed by isocitrate dehydrogenase: idp1 (SOMG_00811). Then: Oxalosuccinate <=> 2-Oxoglutarate + CO2 (R00268, EC 1.1.1.42). Catalysed by isocitrate dehydrogenase: idp1. Alternatively: Isocitrate + NADP+ <=> 2-Oxoglutarate + CO2 + NADPH + H+ (R00267, EC 1.1.1.42). Catalysed by isocitrate dehydrogenase: idp1. Alternatively: Isocitrate + NAD+ <=> 2-Oxoglutarate + CO2 + NADH + H+ (R00709, EC 1.1.1.41). Catalysed by isocitrate dehydrogenase (NAD+): idh2 (SOMG_00168), idh1 (SOMG_04639).

Serine biosynthesis, glycerate-3P => serine (module M00020, complete in this genome):
Step 1: 3-Phospho-D-glycerate <=> 3-Phosphonooxypyruvate. 3-Phospho-D-glycerate + NAD+ <=> 3-Phosphonooxypyruvate + NADH + H+ (R01513, EC 1.1.1.95). Catalysed by D-3-phosphoglycerate dehydrogenase / 2-oxoglutarate reductase: ser3 (SOMG_04254).
Step 2: 3-Phosphonooxypyruvate <=> O-Phospho-L-serine. O-Phospho-L-serine + 2-Oxoglutarate <=> 3-Phosphonooxypyruvate + L-Glutamate (R04173, EC 2.6.1.52). Catalysed by phosphoserine aminotransferase: ser1 (SOMG_04574).
Step 3: O-Phospho-L-serine => L-Serine. O-Phospho-L-serine + H2O <=> L-Serine + Orthophosphate (R00582, EC 3.1.3.3). Catalysed by phosphoserine phosphatase: ser2 (SOMG_03175).

Phenylalanine biosynthesis, chorismate => phenylpyruvate => phenylalanine (module M00024, complete in this genome):
Step 1: Chorismate <=> Prephenate (R01715, EC 5.4.99.5). Catalysed by chorismate mutase: aro7 (SOMG_03327).
Step 2: Prephenate => Phenylpyruvate. Prephenate <=> Phenylpyruvate + H2O + CO2 (R01373, EC 4.2.1.51). Catalysed by prephenate dehydratase: pha2 (SOMG_01079).
Step 3: Phenylpyruvate => L-Phenylalanine. L-Phenylalanine + 2-Oxoglutarate <=> Phenylpyruvate + L-Glutamate (R00694, EC 2.6.1.1, 2.6.1.5, 2.6.1.57, 2.6.1.9). Catalysed by histidinol-phosphate aminotransferase: his3; aromatic amino acid aminotransferase I / 2-aminoadipate transaminase: SOMG_01863; aspartate aminotransferase, cytoplasmic: caa1 (SOMG_01857); aspartate aminotransferase, mitochondrial: maa1 (SOMG_01331).

Tyrosine biosynthesis, chorismate => HPP => tyrosine (module M00025, complete in this genome):
Step 1: Chorismate => Prephenate. Reaction R01715 (aro7), as in step 1 of module M00024.
Step 2: Prephenate => 3-(4-Hydroxyphenyl)pyruvate. Prephenate + NADP+ <=> 3-(4-Hydroxyphenyl)pyruvate + CO2 + NADPH + H+ (R01730, EC 1.3.1.13). Catalysed by prephenate dehydrogenase (NADP+): tyr1 (SOMG_04098).
Step 3: 3-(4-Hydroxyphenyl)pyruvate => L-Tyrosine. L-Tyrosine + 2-Oxoglutarate <=> 3-(4-Hydroxyphenyl)pyruvate + L-Glutamate (R00734, EC 2.6.1.1, 2.6.1.5, 2.6.1.57, 2.6.1.9). Catalysed by histidinol-phosphate aminotransferase: his3; aromatic amino acid aminotransferase I / 2-aminoadipate transaminase: SOMG_01863; aspartate aminotransferase, cytoplasmic: caa1; aspartate aminotransferase, mitochondrial: maa1.

Proline biosynthesis, glutamate => proline (module M00015, complete in this genome):
Step 1: L-Glutamate => L-Glutamyl 5-phosphate. ATP + L-Glutamate <=> ADP + L-Glutamyl 5-phosphate (R00239, EC 2.7.2.11). Catalysed by glutamate 5-kinase: pro2 (SOMG_02658).
Step 2: L-Glutamyl 5-phosphate => L-Glutamate 5-semialdehyde. L-Glutamate 5-semialdehyde + Orthophosphate + NADP+ <=> L-Glutamyl 5-phosphate + NADPH + H+ (R03313, EC 1.2.1.41). Catalysed by glutamate-5-semialdehyde dehydrogenase: pro1 (SOMG_01765).
Step 3: L-Glutamate 5-semialdehyde => (S)-1-Pyrroline-5-carboxylate. L-Glutamate 5-semialdehyde <=> (S)-1-Pyrroline-5-carboxylate + H2O (R03314). Non-enzymatic.
Step 4: (S)-1-Pyrroline-5-carboxylate => L-Proline. L-Proline + NADP+ <=> (S)-1-Pyrroline-5-carboxylate + NADPH + H+ (R01251, EC 1.5.1.2). Catalysed by pyrroline-5-carboxylate reductase: pro3 (SOMG_03853).

Arginine biosynthesis, ornithine => arginine (module M00844, complete in this genome):
Step 1: Carbamoyl phosphate + L-Ornithine => L-Citrulline. Carbamoyl phosphate + L-Ornithine <=> Orthophosphate + L-Citrulline (R01398, EC 2.1.3.3). Catalysed by ornithine carbamoyltransferase: arg3 (SOMG_02766).
Step 2: L-Citrulline + L-Aspartate => N-(L-Arginino)succinate. ATP + L-Citrulline + L-Aspartate <=> AMP + Diphosphate + N-(L-Arginino)succinate (R01954, EC 6.3.4.5). Catalysed by argininosuccinate synthase: arg12 (SOMG_05029).
Step 3: N-(L-Arginino)succinate => L-Arginine + Fumarate. N-(L-Arginino)succinate <=> Fumarate + L-Arginine (R01086, EC 4.3.2.1). Catalysed by argininosuccinate lyase: arg41 (SOMG_03551).

Methionine biosynthesis, aspartate => homoserine => methionine (module M00017, partly present):
Step 1: L-Aspartate => 4-Phospho-L-aspartate. Reaction R00480.
Step 2: 4-Phospho-L-aspartate => L-Aspartate 4-semialdehyde. L-Aspartate 4-semialdehyde + Orthophosphate + NADP+ <=> 4-Phospho-L-aspartate + NADPH + H+ (R02291, EC 1.2.1.11). Catalysed by aspartate-semialdehyde dehydrogenase: hom2 (SOMG_04115).
Step 3: L-Aspartate 4-semialdehyde => L-Homoserine. L-Homoserine + NAD+ <=> L-Aspartate 4-semialdehyde + NADH + H+ (R01773, EC 1.1.1.3). Catalysed by homoserine dehydrogenase: hom6 (SOMG_01031). Alternatively: L-Homoserine + NADP+ <=> L-Aspartate 4-semialdehyde + NADPH + H+ (R01775, EC 1.1.1.3). Catalysed by homoserine dehydrogenase: hom6.
Step 4: L-Homoserine => O-Succinyl-L-homoserine. Succinyl-CoA + L-Homoserine <=> CoA + O-Succinyl-L-homoserine (R01777, EC 2.3.1.46). Catalysed by homoserine O-acetyltransferase/O-succinyltransferase: met6 (SOMG_00444).
Step 5: O-Succinyl-L-homoserine => L-Cystathionine. O-Succinyl-L-homoserine + L-Cysteine <=> L-Cystathionine + Succinate (R03260, EC 2.5.1.48). Catalysed by cystathionine gamma-synthase: met3 (SOMG_01099).
Step 6: From the product of step 3: L-Homoserine => O-Phospho-L-homoserine. ATP + L-Homoserine <=> ADP + O-Phospho-L-homoserine (R01771, EC 2.7.1.39). Catalysed by homoserine kinase: thr1 (SOMG_01046).
Step 7: O-Phospho-L-homoserine => L-Cystathionine. Reaction R13363.
Step 8: L-Cystathionine => L-Homocysteine. L-Cystathionine + H2O <=> L-Homocysteine + Ammonia + Pyruvate (R01286, EC 4.4.1.13). Catalysed by cysteine-S-conjugate beta-lyase: cbl1 (SOMG_04831).
Step 9: L-Homocysteine => L-Methionine. 5-Methyltetrahydropteroyltri-L-glutamate + L-Homocysteine <=> Tetrahydropteroyltri-L-glutamate + L-Methionine (R04405, EC 2.1.1.14). Catalysed by 5-methyltetrahydropteroyltriglutamate--homocysteine methyltransferase: met26 (SOMG_01960).

Lysine biosynthesis, AAA pathway, 2-oxoglutarate => 2-aminoadipate => lysine (module M00030, partly present):
Step 1: 2-Oxoglutarate + Acetyl-CoA => (R)-2-Hydroxybutane-1,2,4-tricarboxylate. Acetyl-CoA + H2O + 2-Oxoglutarate <=> (R)-2-Hydroxybutane-1,2,4-tricarboxylate + CoA (R00271, EC 2.3.3.14). Catalysed by homocitrate synthase: lys4 (SOMG_00682).
Step 2: (R)-2-Hydroxybutane-1,2,4-tricarboxylate => (Z)-But-1-ene-1,2,4-tricarboxylate. Reaction R03444.
Step 3: (Z)-But-1-ene-1,2,4-tricarboxylate => Homoisocitrate. Homoisocitrate <=> (Z)-But-1-ene-1,2,4-tricarboxylate + H2O (R04371, EC 4.2.1.36). Catalysed by homoaconitate hydratase: lys2 (SOMG_02039).
Step 4: Homoisocitrate => 2-Oxoadipate. Homoisocitrate + NAD+ <=> 2-Oxoadipate + CO2 + NADH + H+ (R01934, EC 1.1.1.87). Catalysed by homoisocitrate dehydrogenase: lys12 (SOMG_00247).
Step 5: 2-Oxoadipate <=> L-2-Aminoadipate. L-2-Aminoadipate + 2-Oxoglutarate <=> 2-Oxoadipate + L-Glutamate (R01939, EC 2.6.1.39). Catalysed by aromatic amino acid aminotransferase I / 2-aminoadipate transaminase: SOMG_01863.
Step 6: L-2-Aminoadipate => L-2-Aminoadipate adenylate. L-2-Aminoadipate + ATP <=> L-2-Aminoadipate adenylate + Diphosphate (R03098, EC 1.2.1.95). Catalysed by L-2-aminoadipate reductase: lys1 (SOMG_03047).
Step 7: L-2-Aminoadipate adenylate => alpha-Aminoadipoyl-S-acyl enzyme. L-2-Aminoadipate adenylate + Holo-Lys2 <=> alpha-Aminoadipoyl-S-acyl enzyme + AMP (R04863, EC 1.2.1.95). Catalysed by L-2-aminoadipate reductase: lys1.
Step 8: alpha-Aminoadipoyl-S-acyl enzyme => L-2-Aminoadipate 6-semialdehyde. alpha-Aminoadipoyl-S-acyl enzyme + NADPH + H+ <=> L-2-Aminoadipate 6-semialdehyde + Holo-Lys2 + NADP+ (R04390, EC 1.2.1.95). Catalysed by L-2-aminoadipate reductase: lys1.
Step 9: L-2-Aminoadipate 6-semialdehyde => N6-(L-1,3-Dicarboxypropyl)-L-lysine. N6-(L-1,3-Dicarboxypropyl)-L-lysine + NADP+ + H2O <=> L-Glutamate + L-2-Aminoadipate 6-semialdehyde + NADPH + H+ (R02315, EC 1.5.1.10). Catalysed by saccharopine dehydrogenase (NADP+, L-glutamate forming): lys9 (SOMG_00104).
Step 10: N6-(L-1,3-Dicarboxypropyl)-L-lysine => L-Lysine. N6-(L-1,3-Dicarboxypropyl)-L-lysine + NAD+ + H2O <=> L-Lysine + 2-Oxoglutarate + NADH + H+ (R00715, EC 1.5.1.7). Catalysed by saccharopine dehydrogenase (NAD+, L-lysine forming): lys3 (SOMG_01598).

Formaldehyde assimilation, ribulose monophosphate pathway (module M00345, partly present):
Step 1: D-Ribulose 5-phosphate + Formaldehyde <=> D-arabino-Hex-3-ulose 6-phosphate. Reaction R05338.
Step 2: D-arabino-Hex-3-ulose 6-phosphate <=> D-Fructose 6-phosphate. Reaction R05339.
Step 3: D-Fructose 6-phosphate <=> D-Fructose 1,6-bisphosphate. ATP + D-Fructose 6-phosphate <=> ADP + D-Fructose 1,6-bisphosphate (R00756, EC 2.7.1.11). Catalysed by 6-phosphofructokinase 1: pfk1 (SOMG_01500).
Step 4: D-Fructose 1,6-bisphosphate <=> D-Glyceraldehyde 3-phosphate. D-Fructose 1,6-bisphosphate <=> Glycerone phosphate + D-Glyceraldehyde 3-phosphate (R01068, EC 4.1.2.13). Catalysed by fructose-bisphosphate aldolase, class II: fba1 (SOMG_00840).

Further reactions:
L-Threonine => 2-Oxobutanoate. L-Threonine <=> 2-Oxobutanoate + Ammonia (R00996, EC 4.3.1.19). Catalysed by threonine dehydratase: tda1 (SOMG_00518).
L-Methionine => S-Adenosyl-L-methionine. Orthophosphate + Diphosphate + S-Adenosyl-L-methionine <=> ATP + L-Methionine + H2O (R00177, EC 2.5.1.6). Catalysed by S-adenosylmethionine synthetase: sam1 (SOMG_03809).
L-Arginine => L-Ornithine + Urea. L-Arginine + H2O <=> L-Ornithine + Urea (R00551, EC 3.5.3.1). Catalysed by arginase: aru1 (SOMG_03250).
D-erythro-3-Methylmalate => 2-Oxobutanoate. 2-Oxobutanoate + CO2 + NADH + H+ <=> D-erythro-3-Methylmalate + NAD+ (R00994, EC 1.1.1.85). Catalysed by 3-isopropylmalate dehydrogenase: leu1 (SOMG_01630).
L-Arogenate => L-Phenylalanine. L-Arogenate <=> L-Phenylalanine + H2O + CO2 (R00691, EC 4.2.1.51). Catalysed by prephenate dehydratase: pha2.
O-Acetyl-L-serine + Hydrogen sulfide => L-Cysteine. O-Acetyl-L-serine + Hydrogen sulfide <=> L-Cysteine + Acetate (R00897, EC 2.5.1.47). Catalysed by cysteine synthase: cys11 (SOMG_01483), cys12 (SOMG_01952); O-acetylhomoserine/O-acetylserine sulfhydrylase: met17 (SOMG_05019).
D-Ribose 5-phosphate => 5-Phospho-alpha-D-ribose 1-diphosphate. ATP + D-Ribose 5-phosphate <=> AMP + 5-Phospho-alpha-D-ribose 1-diphosphate (R01049, EC 2.7.6.1). Catalysed by ribose-phosphate pyrophosphokinase: SOMG_03672.
Pyruvate => Oxaloacetate. ATP + Pyruvate + HCO3- <=> ADP + Orthophosphate + Oxaloacetate (R00344, EC 6.4.1.1). Catalysed by pyruvate carboxylase: pyr1 (SOMG_02210).
3-Methyl-2-oxobutanoic acid => alpha-Isopropylmalate. alpha-Isopropylmalate + CoA <=> Acetyl-CoA + 3-Methyl-2-oxobutanoic acid + H2O (R01213, EC 2.3.3.13). Catalysed by 2-isopropylmalate synthase: leu3 (SOMG_01172).
alpha-Isopropylmalate => (2R,3S)-3-Isopropylmalate. (2R,3S)-3-Isopropylmalate <=> alpha-Isopropylmalate (R10170, EC 4.2.1.33). Catalysed by 3-isopropylmalate dehydratase: leu2 (SOMG_02879).
(2R,3S)-3-Isopropylmalate => 4-Methyl-2-oxopentanoate. (2R,3S)-3-Isopropylmalate + NAD+ <=> 4-Methyl-2-oxopentanoate + CO2 + NADH + H+ (R10052, EC 1.1.1.85). Catalysed by 3-isopropylmalate dehydrogenase: leu1.
L-Aspartate <=> Oxaloacetate. L-Aspartate + 2-Oxoglutarate <=> Oxaloacetate + L-Glutamate (R00355, EC 2.6.1.1). Catalysed by aspartate aminotransferase, cytoplasmic: caa1; aspartate aminotransferase, mitochondrial: maa1.
L-Aspartate => L-Asparagine. ATP + L-Aspartate + L-Glutamine + H2O <=> AMP + Diphosphate + L-Asparagine + L-Glutamate (R00578, EC 6.3.5.4). Catalysed by asparagine synthase (glutamine-hydrolysing): asn1 (SOMG_02279).
L-Glutamate => L-Glutamine. ATP + L-Glutamate + Ammonia <=> ADP + Orthophosphate + L-Glutamine (R00253, EC 6.3.1.2). Catalysed by glutamine synthetase: gln1 (SOMG_02007).
L-Threonine <=> Glycine. L-Threonine <=> Glycine + Acetaldehyde (R00751, EC 4.1.2.48). Catalysed by threonine aldolase: gly1 (SOMG_03704).
Glycine <=> L-Serine. 5,10-Methylenetetrahydrofolate + Glycine + H2O <=> Tetrahydrofolate + L-Serine (R00945, EC 2.1.2.1). Catalysed by glycine hydroxymethyltransferase: shm1 (SOMG_00278), shm2 (SOMG_02742).
L-Serine => Pyruvate. L-Serine <=> Pyruvate + Ammonia (R00220, EC 4.3.1.19). Catalysed by threonine dehydratase: tda1.
L-2-Aminoadipate => L-2-Aminoadipate 6-semialdehyde. L-2-Aminoadipate 6-semialdehyde + NADP+ + AMP + Diphosphate <=> L-2-Aminoadipate + NADPH + H+ + ATP (R11679, EC 1.2.1.95). Catalysed by L-2-aminoadipate reductase: lys1.
2-Oxoglutarate <=> L-Glutamate. L-Alanine + 2-Oxoglutarate <=> Pyruvate + L-Glutamate (R00258, EC 2.6.1.2). Catalysed by alanine transaminase: alt1 (SOMG_05035).
(S)-1-Pyrroline-5-carboxylate => L-Proline. L-Proline + NAD+ <=> (S)-1-Pyrroline-5-carboxylate + NADH + H+ (R01248, EC 1.5.1.2). Catalysed by pyrroline-5-carboxylate reductase: pro3.
O-Phospho-L-serine => L-Cysteine. O-Phospho-L-serine + Hydrogen sulfide <=> L-Cysteine + Orthophosphate (R07274, EC 2.5.1.47). Catalysed by cysteine synthase: cys11, cys12.
L-Histidinol => L-Histidine. L-Histidinol + 2 NAD+ + H2O <=> L-Histidine + 2 NADH + 2 H+ (R01158, EC 1.1.1.23). Catalysed by phosphoribosyl-ATP pyrophosphohydrolase / phosphoribosyl-AMP cyclohydrolase / histidinol dehydrogenase: his2.
L-Leucine <=> 4-Methyl-2-oxopentanoate. L-Leucine + 2-Oxoglutarate <=> 4-Methyl-2-oxopentanoate + L-Glutamate (R01090, EC 2.6.1.42). Catalysed by branched-chain amino acid aminotransferase: eca39.

Other genes on the map:
glt1 (SOMG_00784): glutamate synthase (NADH) [K00264; EC 1.4.1.14]

Modules complete in this genome:
Valine/isoleucine biosynthesis, pyruvate => valine / 2-oxobutanoate => isoleucine (M00019)
Serine biosynthesis, glycerate-3P => serine (M00020)
Shikimate pathway, phosphoenolpyruvate + erythrose-4P => chorismate (M00022)
Tryptophan biosynthesis, chorismate => tryptophan (M00023)
Phenylalanine biosynthesis, chorismate => phenylpyruvate => phenylalanine (M00024)
Tyrosine biosynthesis, chorismate => HPP => tyrosine (M00025)
Histidine biosynthesis, PRPP => histidine (M00026)
Ornithine biosynthesis, glutamate => ornithine (M00028)
Citrate cycle, first carbon oxidation, oxaloacetate => 2-oxoglutarate (M00010)
Glycolysis, core module involving three-carbon compounds (M00002)
PRPP biosynthesis, ribose-5P => PRPP (M00005)
Pentose phosphate pathway, non-oxidative phase, fructose-6P => ribose-5P (M00007)
Proline biosynthesis, glutamate => proline (M00015)
Isoleucine biosynthesis, threonine => 2-oxobutanoate => isoleucine (M00570)
Leucine biosynthesis, 2-oxoisovalerate => 2-oxoisocaproate (M00432)
Arginine biosynthesis, ornithine => arginine (M00844)
